One subsystem of TRUNC_100 (petemeng/metagenomics-best-practices), a genome-scale metabolic model of an organism or community that the file does not name: 28 reactions and 7 genes.

1. phosphate:oxaloacetate carboxy-lyase (adding phosphate;phosphoenolpyruvate-forming), EC 4.1.1.31
   CO2 + H2O + Phosphoenolpyruvate → H+ + Phosphate + Oxaloacetate  (cytosol)
   Genes: TRUNC_100__k141_21507_121
   KEGG R00345; MetaNetX MNXR103096

2. acetyl-CoA:oxaloacetate C-acetyltransferase (thioester-hydrolysing), EC 2.3.3.3, 2.3.3.16, 2.3.3.1
   H2O + Acetyl-CoA + Oxaloacetate → H+ + CoA + Citrate  (cytosol)
   Genes: TRUNC_100__k141_3299_28
   KEGG R00351; MetaNetX MNXR96920

3. citrate hydroxymutase, EC 4.2.1.3
   Citrate ⇌ Isocitrate  (cytosol)
   Genes: TRUNC_100__k141_29181_40
   KEGG R01324; MetaNetX MNXR95384

4. Isocitrate:NADP+ oxidoreductase (decarboxylating), EC 1.1.1.42
   NADP + Isocitrate → CO2 + NADPH + 2-Oxoglutarate  (cytosol)
   Genes: TRUNC_100__k141_38121_10
   KEGG R00267; MetaNetX MNXR100781

5. Isocitrate:NADP+ oxidoreductase (decarboxylating), EC 1.1.1.42
   NADP + Isocitrate ⇌ H+ + NADPH + Oxalosuccinate  (cytosol)
   Genes: TRUNC_100__k141_38121_10
   KEGG R01899; MetaNetX MNXR105340

6. oxalosuccinate carboxy-lyase (2-oxoglutarate-forming), EC 1.1.1.42
   H+ + Oxalosuccinate → CO2 + 2-Oxoglutarate  (cytosol)
   Genes: TRUNC_100__k141_38121_10
   KEGG R00268; MetaNetX MNXR105305

7. Isocitrate:NADP+ oxidoreductase, EC 1.1.1.42
   NADP + D-threo-Isocitric acid ⇌ H+ + NADPH + Oxalosuccinate  (cytosol)
   Genes: TRUNC_100__k141_38121_10

8. Isocitrate:NADP+ oxidoreductase, EC 1.1.1.42
   NADP + D-erythro-Isocitric acid ⇌ H+ + NADPH + Oxalosuccinate  (cytosol)
   Genes: TRUNC_100__k141_38121_10

9. isocitrate hydro-lyase (cis-aconitate-forming), EC 4.2.1.3
   Isocitrate ⇌ H2O + cis-Aconitate  (cytosol)
   Genes: TRUNC_100__k141_29181_40
   KEGG R01900; MetaNetX MNXR95387

10. citrate hydro-lyase (cis-aconitate-forming), EC 4.2.1.3
   Citrate ⇌ H2O + cis-Aconitate  (cytosol)
   Genes: TRUNC_100__k141_29181_40
   KEGG R01325; MetaNetX MNXR95386

11. isocitrate hydro-lyase (cis-aconitate-forming), EC 4.2.1.3
   D-threo-Isocitric acid ⇌ H2O + cis-Aconitate  (cytosol)
   Genes: TRUNC_100__k141_29181_40

12. isocitrate hydro-lyase (cis-aconitate-forming), EC 4.2.1.3
   D-erythro-Isocitric acid ⇌ H2O + cis-Aconitate  (cytosol)
   Genes: TRUNC_100__k141_29181_40

13. citrate hydroxymutase, EC 4.2.1.3
   Citrate ⇌ D-threo-Isocitric acid  (cytosol)
   Genes: TRUNC_100__k141_29181_40

14. Isocitrate:NADP+ oxidoreductase (decarboxylating), EC 1.1.1.42
   NADP + D-threo-Isocitric acid → CO2 + NADPH + 2-Oxoglutarate  (cytosol)
   Genes: TRUNC_100__k141_38121_10

15. citrate hydroxymutase, EC 4.2.1.3
   Citrate ⇌ D-erythro-Isocitric acid  (cytosol)
   Genes: TRUNC_100__k141_29181_40

16. Isocitrate:NADP+ oxidoreductase (decarboxylating), EC 1.1.1.42
   NADP + D-erythro-Isocitric acid → CO2 + NADPH + 2-Oxoglutarate  (cytosol)
   Genes: TRUNC_100__k141_38121_10

17. (S)-Malate:oxygen oxidoreductase, EC 1.1.5.4
   O2 + L-Malate → H2O2 + Oxaloacetate  (cytosol)
   KEGG R00360; MetaNetX MNXR101715

18. (S)-malate hydro-lyase (fumarate-forming), EC 4.2.1.2
   L-Malate ⇌ H2O + Fumarate  (cytosol)
   Genes: TRUNC_100__k141_22112_12
   KEGG R01082; MetaNetX MNXR99705

19. fumarate reductase, EC 1.3.5.1
   Fumarate + Menaquinol 8 → Succinate + Menaquinone 8  (cytosol)
   Genes: TRUNC_100__k141_16170_11 or TRUNC_100__k141_29874_34

20. fumarate reductase complex (i.e. FRD, involved in anaerobic respiration, repressed in aerobic respiration), EC 1.3.5.1
   Succinate + Ubiquinone-8 → Fumarate + Ubiquinol-8  (cytosol)
   Genes: TRUNC_100__k141_16170_11 or TRUNC_100__k141_29874_34

21. fumarate reductase, EC 1.3.5.1
   Fumarate + 2-Demethylmenaquinol 8 → Succinate + 2-Demethylmenaquinone 8  (cytosol)
   Genes: TRUNC_100__k141_16170_11 or TRUNC_100__k141_29874_34

22. Succinic dehydrogenase, EC 1.3.5.1
   Succinate + Ubiquinone-6 → Fumarate + Ubiquinol-6  (cytosol)
   Genes: TRUNC_100__k141_16170_11 or TRUNC_100__k141_29874_34

23. fumarate reductase, EC 1.3.5.1
   Fumarate + Menaquinol6 → Succinate + Menaquinone6  (cytosol)
   Genes: TRUNC_100__k141_16170_11 or TRUNC_100__k141_29874_34

24. succinate dehydrogenase (menaquinol 7:0 proton), EC 1.3.5.1
   Fumarate [cytosol] + mql7 [extracellular space] ⇌ Succinate [cytosol] + Menaquinone 7 [extracellular space]
   Genes: TRUNC_100__k141_16170_11 or TRUNC_100__k141_29874_34

25. MDH4, EC 1.1.5.4
   L-Malate + Menaquinone6 → Oxaloacetate + Menaquinol6  (cytosol)

26. succinate dehydrogenase (methylmenaquinol 7: 0proton), EC 1.3.5.1
   Fumarate [cytosol] + methymenaquinol 7 [extracellular space] → Succinate [cytosol] + methylmenaquinone 7 [extracellular space]
   Genes: TRUNC_100__k141_16170_11 or TRUNC_100__k141_29874_34

27. Malate dehydrogenase (menaquinone 8 as acceptor), EC 1.1.5.4
   L-Malate + Menaquinone 8 → Oxaloacetate + Menaquinol 8  (cytosol)

28. FAD-dependent malate dehydrogenase, EC 1.1.5.4
   L-Malate + Ubiquinone-8 → Oxaloacetate + Ubiquinol-8  (cytosol)

Genes: TRUNC_100__k141_38121_10, TRUNC_100__k141_21507_121, TRUNC_100__k141_3299_28, TRUNC_100__k141_22112_12, TRUNC_100__k141_29181_40, TRUNC_100__k141_16170_11, TRUNC_100__k141_29874_34

Subsystem: partial TCA cycle (obligate autotrophs)